Pathway: Phenylalanine, tyrosine and tryptophan biosynthesis - Chryseobacterium sp. IHB B 17019
KEGG pathway cih00400
Organism: Chryseobacterium sp. IHB B 17019 (Prokaryotes > Bacteria > Bacteroidota > Chryseobacterium)
The steps and any description are KEGG's general ones. This genome's genes are matched to them by orthology.
Class: Metabolism > Amino acid metabolism

[Tryptophan biosynthesis, chorismate => tryptophan (module M00023, complete in this genome)]
(1) Chorismate => Anthranilate. Chorismate + Ammonia <=> Anthranilate + Pyruvate + H2O (R00985, EC 4.1.3.27). Catalysed by anthranilate synthase component I: ATE47_04780; anthranilate synthase component II: ATE47_04775. Alternatively: Chorismate + L-Glutamine <=> Anthranilate + Pyruvate + L-Glutamate (R00986, EC 4.1.3.27). Catalysed by anthranilate synthase component I: ATE47_04780; anthranilate synthase component II: ATE47_04775.
(2) Anthranilate <=> N-(5-Phospho-D-ribosyl)anthranilate. N-(5-Phospho-D-ribosyl)anthranilate + Diphosphate <=> Anthranilate + 5-Phospho-alpha-D-ribose 1-diphosphate (R01073, EC 2.4.2.18). Catalysed by anthranilate phosphoribosyltransferase: ATE47_04770.
(3) N-(5-Phospho-D-ribosyl)anthranilate <=> 1-(2-Carboxyphenylamino)-1-deoxy-D-ribulose 5-phosphate (R03509, EC 5.3.1.24). Catalysed by phosphoribosylanthranilate isomerase: ATE47_04760.
(4) 1-(2-Carboxyphenylamino)-1-deoxy-D-ribulose 5-phosphate <=> Indoleglycerol phosphate. 1-(2-Carboxyphenylamino)-1-deoxy-D-ribulose 5-phosphate <=> Indoleglycerol phosphate + CO2 + H2O (R03508, EC 4.1.1.48). Catalysed by indole-3-glycerol phosphate synthase: ATE47_04765.
(5) Indoleglycerol phosphate <=> L-Tryptophan. L-Serine + Indoleglycerol phosphate <=> L-Tryptophan + D-Glyceraldehyde 3-phosphate + H2O (R02722, EC 4.2.1.20). Catalysed by tryptophan synthase alpha chain: ATE47_04745; tryptophan synthase beta chain: ATE47_04750.

[Shikimate pathway, phosphoenolpyruvate + erythrose-4P => chorismate (module M00022, partly present)]
(1) Phosphoenolpyruvate + D-Erythrose 4-phosphate => 2-Dehydro-3-deoxy-D-arabino-heptonate 7-phosphate. Reaction R01826. No gene is listed for this step.
(2) 2-Dehydro-3-deoxy-D-arabino-heptonate 7-phosphate => 3-Dehydroquinate. 2-Dehydro-3-deoxy-D-arabino-heptonate 7-phosphate <=> 3-Dehydroquinate + Orthophosphate (R03083, EC 4.2.3.4). Catalysed by 3-dehydroquinate synthase: ATE47_07170.
(3) 3-Dehydroquinate <=> 3-Dehydroshikimate. 3-Dehydroquinate <=> 3-Dehydroshikimate + H2O (R03084, EC 4.2.1.10). Catalysed by 3-dehydroquinate dehydratase II: ATE47_15390.
(4) 3-Dehydroshikimate <=> Shikimate. Reaction R02413. No gene is listed for this step.
(5) Shikimate => Shikimate 3-phosphate. ATP + Shikimate <=> ADP + Shikimate 3-phosphate (R02412, EC 2.7.1.71). Catalysed by shikimate kinase: ATE47_00925.
(6) Shikimate 3-phosphate <=> 5-O-(1-Carboxyvinyl)-3-phosphoshikimate. Phosphoenolpyruvate + Shikimate 3-phosphate <=> Orthophosphate + 5-O-(1-Carboxyvinyl)-3-phosphoshikimate (R03460, EC 2.5.1.19). Catalysed by 3-phosphoshikimate 1-carboxyvinyltransferase: ATE47_13975.
(7) 5-O-(1-Carboxyvinyl)-3-phosphoshikimate => Chorismate. 5-O-(1-Carboxyvinyl)-3-phosphoshikimate <=> Chorismate + Orthophosphate (R01714, EC 4.2.3.5). Catalysed by chorismate synthase: ATE47_12510.

[Phenylalanine biosynthesis, chorismate => phenylpyruvate => phenylalanine (module M00024, partly present)]
(1) Chorismate <=> Prephenate (R01715, EC 5.4.99.5). Catalysed by chorismate mutase: ATE47_06225.
(2) Prephenate => Phenylpyruvate. Prephenate <=> Phenylpyruvate + H2O + CO2 (R01373, EC 4.2.1.51). Catalysed by prephenate dehydratase: ATE47_03155.
(3) Phenylpyruvate <=> L-Phenylalanine. L-Phenylalanine + 2-Oxoglutarate <=> Phenylpyruvate + L-Glutamate (R00694, EC 2.6.1.1). Catalysed by aspartate aminotransferase: ATE47_06380, ATE47_07735, ATE47_12010.

[Tyrosine biosynthesis, chorismate => HPP => tyrosine (module M00025, partly present)]
(1) Chorismate <=> Prephenate. Reaction R01715 (ATE47_06225), as in step 1 of module M00024.
(2) Prephenate <=> 3-(4-Hydroxyphenyl)pyruvate. Prephenate + NAD+ <=> 3-(4-Hydroxyphenyl)pyruvate + CO2 + NADH + H+ (R01728, EC 1.3.1.12). Catalysed by prephenate dehydrogenase: ATE47_03715.
(3) 3-(4-Hydroxyphenyl)pyruvate <=> L-Tyrosine. L-Tyrosine + 2-Oxoglutarate <=> 3-(4-Hydroxyphenyl)pyruvate + L-Glutamate (R00734, EC 2.6.1.1). Catalysed by aspartate aminotransferase: ATE47_06380, ATE47_07735, ATE47_12010.

[Further reactions]
* L-Arogenate => L-Phenylalanine. L-Arogenate <=> L-Phenylalanine + H2O + CO2 (R00691, EC 4.2.1.51). Catalysed by prephenate dehydratase: ATE47_03155.
* Indoleglycerol phosphate <=> Indole. Indoleglycerol phosphate <=> Indole + D-Glyceraldehyde 3-phosphate (R02340, EC 4.2.1.20). Catalysed by tryptophan synthase alpha chain: ATE47_04745; tryptophan synthase beta chain: ATE47_04750.
* Indole => L-Tryptophan. L-Serine + Indole <=> L-Tryptophan + H2O (R00674, EC 4.2.1.20). Catalysed by tryptophan synthase alpha chain: ATE47_04745; tryptophan synthase beta chain: ATE47_04750.

[Modules complete in this genome]
* Tryptophan biosynthesis, chorismate => tryptophan (M00023)
